Cardiolipin Biosynthesis CL(20:0/20:1(11Z)/20:1(13Z)/20:1(13Z)) (SMP0082182, PW083198)

Organism: Arabidopsis thaliana
Category: Metabolite Pathway / Metabolic

Description:
Cardiolipin (CL) is an important component of the inner mitochondrial membrane, and it is essential for the optimal function of numerous enzymes that are involved in mitochondrial energy metabolism (Wikipedia). Cardiolipin biosynthesis occurs mainly in the mitochondria. All membrane-localized enzymes are coloured dark green in the image. First, dihydroxyacetone phosphate (or glycerone phosphate) from glycolysis is used by the chloroplastic enzyme glycerol-3-phosphate dehydrogenase [NAD(+)] to synthesize sn-glycerol 3-phosphate. Second, the mitochondrial enzyme glycerol-3-phosphate acyltransferase esterifies an acyl-group to the sn-1 position of sn-glycerol 3-phosphate to form 1-acyl-sn-glycerol 3-phosphate (lysophosphatidic acid or LPA). Third, the enzyme 1-acyl-sn-glycerol-3-phosphate acyltransferase converts LPA into phosphatidic acid (PA or 1,2-diacyl-sn-glycerol 3-phosphate) by esterifying an acyl-group to the sn-2 position of the glycerol backbone. PA is then transferred to the inner mitochondrial membrane to continue cardiolipin synthesis. Fourth, magnesium-dependent phosphatidate cytidylyltransferase catalyzes the conversion of PA into CDP-diacylglycerol. Fifth, CDP-diacylglycerol--glycerol-3-phosphate 3-phosphatidyltransferase synthesizes phosphatidylglycerophosphate (PGP). Sixth, phosphatidylglycerophosphatase and protein-tyrosine phosphatase dephosphorylates PGP to form phosphatidylglycerol (PG). Last, cardiolipin synthase catalyzes the synthesis of cardiolipin by transferring a phosphatidyl group from a second CDP-diacylglycerol to PG. It requires a divalent metal cation cofactor.

Reactions and transport:
1. NADH + Dihydroxyacetone phosphate + Hydrogen Ion => NAD + Glycerol 3-phosphate; catalyst: Glycerol-3-phosphate dehydrogenase [NAD(+)], chloroplastic (DHAPRD)
2. Eicosanoyl-CoA + Glycerol 3-phosphate => Coenzyme A + LPA(20:0/0:0); catalyst: glycerol-3-phosphate acyltransferase 1 (GPAT1)
3. LPA(20:0/0:0) + Gondoyl-CoA => Coenzyme A + PA(20:0/20:1(11Z)); catalyst: 1-acyl-sn-glycerol-3-phosphate acyltransferase 3 (LPAT3)
4. Transport: PA(20:0/20:1(11Z)) [Mitochondrial Outer Membrane] => PA(20:0/20:1(11Z)) [Mitochondrial Inner Membrane]
5. PA(20:0/20:1(11Z)) + Cytidine triphosphate => CDP-DG(20:0/20:1(11Z)) + Pyrophosphate; catalyst: Phosphatidate cytidylyltransferase 1 (CDS1); EC 2.7.7.41
6. CDP-DG(20:0/20:1(11Z)) + Glycerol 3-phosphate => Cytidine monophosphate + PGP(20:0/20:1(11Z)); catalyst: CDP-diacylglycerol--glycerol-3-phosphate 3-phosphatidyltransferase 1, chloroplastic (PGP1); EC 2.7.8.5
7. Water + PGP(20:0/20:1(11Z)) => PG(20:0/20:1(11Z)) + Phosphate; catalyst: Putative dual specificity protein phosphatase DSP8 (AT2G35680)
8. PG(20:0/20:1(11Z)) + CDP-DG(20:1(13Z)/20:1(13Z)) => Cytidine monophosphate + CL(20:0/20:1(11Z)/20:1(13Z)/20:1(13Z)); catalyst: Cardiolipin synthase (CMP-forming), mitochondrial (CLS)

Linked pathways:
Glycolysis via Dihydroxyacetone phosphate

Proteins:
Cardiolipin synthase (CMP-forming), mitochondrial (CLS, Q93YW7); Phosphatidate cytidylyltransferase 1 (CDS1, O04928); 1-acyl-sn-glycerol-3-phosphate acyltransferase 3 (LPAT3, Q9SYC8); Putative dual specificity protein phosphatase DSP8 (AT2G35680, Q9ZQP1); glycerol-3-phosphate acyltransferase 1 (GPAT1, Q9SHJ5); CDP-diacylglycerol--glycerol-3-phosphate 3-phosphatidyltransferase 1, chloroplastic (PGP1, O80952); Glycerol-3-phosphate dehydrogenase [NAD(+)] 1, chloroplastic (DHAPRD, Q9SCX9)

Metabolites:
CDP-DG(20:0/20:1(11Z)); CDP-DG(20:1(13Z)/20:1(13Z)); CL(20:0/20:1(11Z)/20:1(13Z)/20:1(13Z)); Coenzyme A; Cytidine monophosphate; Cytidine triphosphate; Dihydroxyacetone phosphate; Eicosanoyl-CoA; Glycerol 3-phosphate; Gondoyl-CoA; Hydrogen Ion; LPA(20:0/0:0); NAD; NADH; PA(20:0/20:1(11Z)); PG(20:0/20:1(11Z)); PGP(20:0/20:1(11Z)); Phosphate; Pyrophosphate; Water

References:
PMID 22409430, PMID 22303259, PMID 9628582, PMID 27862469, PMID 14593172, PMID 12897259, PMID 11130712, PMID 14993207, PMID 9085581, PMID 12068104, PMID 10617197